NT5023 (franciscozorrilla/melanie_screen_GEMs): Fatty acid activation
Organism: an organism or community that the file does not name
3 reactions and 1 gene.
The model file names no subsystems; reactions are grouped by the subsystem or pathway that their identifiers have in BiGG, VMH, KEGG or MetaCyc, so a group may be only a fragment of its pathway.

- ATP + Coenzyme A + Hexadecanoate (n-C16:0) → AMP + Palmitoyl-CoA (n-C16:0CoA) + Diphosphate in the cytosol. Fatty acid  CoA ligase  hexadecanoate (EC 6.2.1.3), encoded by LR134354_1_424.
- ATP + Coenzyme A + Octadecanoate (n-C18:0) → AMP + Diphosphate + Stearoyl-CoA (n-C18:0CoA) in the cytosol. Fatty acid  CoA ligase  octadecanoate (EC 6.2.1.3), no gene assigned.
- ATP + Coenzyme A + Octanoate (n-C8:0) → AMP + Octanoyl-CoA (n-C8:0CoA) + Diphosphate in the cytosol. Fatty-acid--CoA ligase (octanoate) (EC 6.2.1.3), no gene assigned.